Glycine and Serine Metabolism in an organism or community that the file does not name
Subsystem of SRR9220554.asm1 (Gibbons-Lab/2021_microbiome_course_data), a genome-scale metabolic model of an organism or community that the file does not name. It holds 11 reactions and 15 genes.
The model file names no subsystems; reactions are grouped by the subsystem or pathway that their identifiers have in BiGG, VMH, KEGG or MetaCyc, so a group may be only a fragment of its pathway.

1. (S)-alpha-hydroxyglutarate dehydrogenase (AHGDx), EC 1.1.1.272, 1.1.1.399
   (S)-2-Hydroxyglutarate + NAD+ <-> 2-Oxoglutarate + H+ + NADH  (cytosol)
   Genes: k141_22_359
   MetaNetX MNXR95630

2. Glycerate kinase (GLYCK2), EC 2.7.1.165, 2.7.1.31
   ATP + (R)-Glycerate -> D-Glycerate 2-phosphate + ADP + H+  (cytosol)
   Genes: k141_17_37
   Rhea 27377, 27378; KEGG R08572; MetaNetX MNXR100329

3. Homoserine dehydrogenase  NADH   irreversible (HSDxi), EC 1.1.1.3
   L-Aspartate 4-semialdehyde + H+ + NADH -> L-Homoserine + NAD+  (cytosol)
   Genes: k141_11_101
   Rhea 15757, 15758; KEGG R01773; MetaNetX MNXR100735

4. Phosphoglycerate dehydrogenase (PGCD), EC 1.1.1.95
   3-Phospho-D-glycerate + NAD+ -> 3-Phosphohydroxypyruvate + H+ + NADH  (cytosol)
   Genes: k141_22_223 or k141_22_359 or k141_23_350
   Rhea 12641, 12642; KEGG R01513; MetaNetX MNXR102527

5. Phosphoserine transaminase (PSERT), EC 2.6.1.52
   3-Phosphohydroxypyruvate + L-Glutamate -> 2-Oxoglutarate + O-Phospho-L-serine  (cytosol)
   Genes: k141_23_257
   Rhea 14329, 14330; KEGG R04173; MetaNetX MNXR103225

6. Phosphoserine phosphatase (L-serine) (PSP_L), EC 3.1.3.3
   H2O + O-Phospho-L-serine -> Phosphate + L-Serine  (cytosol)
   Genes: k141_10_2 or k141_23_89 or (k141_20_56 and k141_23_89)
   Rhea 21208, 21209; KEGG R00582; MetaNetX MNXR103260

7. Glycine hydroxymethyltransferase, reversible (GHMT2r), EC 2.1.2.1
   L-Serine + 5,6,7,8-Tetrahydrofolate <-> Glycine + H2O + 5,10-Methylenetetrahydrofolate  (cytosol)
   Genes: k141_22_148
   Rhea 15481, 15482; KEGG R00945; MetaNetX MNXR100142

8. L-serine deaminase (SERD_L), EC 4.3.1.15, 4.3.1.17, 4.3.1.19
   L-Serine -> Ammonium + Pyruvate  (cytosol)
   Genes: k141_14_177 or k141_16_4
   Rhea 19169, 19170; KEGG R00220, R00223; MetaNetX MNXR104339

9. Phospho-L-serine phosphatase (periplasmic) (PSP_Lpp), EC 3.1.3.3
   H2O + O-Phospho-L-serine -> Phosphate + L-Serine  (periplasm)
   Genes: k141_19_21
   Rhea 21208, 21209; KEGG R00582; MetaNetX MNXR103260

10. D-serine deaminase (SERD_D), EC 4.3.1.18
   D-Serine -> Ammonium + Pyruvate  (cytosol)
   Genes: k141_14_177
   Rhea 13977, 13978; KEGG R00221; MetaNetX MNXR104338

11. L-threonine dehydrogenase (THRD), EC 1.1.1.103
   NAD+ + L-Threonine -> L-2-Amino-3-oxobutanoate + H+ + NADH  (cytosol)
   Genes: k141_22_52 or k141_23_238
   Rhea 13161, 13162; KEGG R01465; MetaNetX MNXR103402

Genes: k141_22_359, k141_22_148, k141_17_37, k141_11_101, k141_22_223, k141_23_350, k141_23_257, k141_10_2, k141_23_89, k141_20_56, k141_19_21, k141_14_177, k141_16_4, k141_22_52, k141_23_238